Dipeptidases in Saccharomyces cerevisiae S288C
Subsystem of The Consensus Genome-Scale Metabolic Model of Yeast (hongzhonglu/digital_cell_course), a genome-scale metabolic model of Saccharomyces cerevisiae S288C. It holds 12 reactions and 3 genes.

1. Methionine aminopeptidase 2 (MAP 2) (MetAP 2) (EC 3.4.11.18) (Peptidase M)
   H2O + Met-Ala ⇌ L-methionine + L-alanine  (vacuole)
   Genes: MAP2 or MAP1
   Note: added after new annotation (PR #142)

2. Vacuolar aminopeptidase 1 (EC 3.4.11.22) (Aminopeptidase yscI) (Leucine aminopeptidase IV) (LAPIV) (Lysosomal aminopeptidase III) (Polypeptidase) (Vacuolar aminopeptidase I)
   H2O + Ala-Gly ⇌ L-alanine + L-glycine  (vacuole)
   Genes: APE1
   Note: added after new annotation (PR #142)

3. Vacuolar aminopeptidase 1 (EC 3.4.11.22) (Aminopeptidase yscI) (Leucine aminopeptidase IV) (LAPIV) (Lysosomal aminopeptidase III) (Polypeptidase) (Vacuolar aminopeptidase I)
   H2O + Ala-Leu ⇌ L-leucine + L-alanine  (vacuole)
   Genes: APE1
   Note: added after new annotation (PR #142)

4. dipeptidase, EC 3.4.13.18
   H2O + Gly-Met → L-methionine + L-glycine  (vacuole)
   Note: added after the Biolog update (PR #149); rhea:37323;Gly-Met_N Source

5. dipeptidase, EC 3.4.13.18
   H2O + Ala-Asp → L-aspartate + L-alanine  (vacuole)
   Note: added after the Biolog update (PR #149); rhea:37267;Ala-Asp_N Source

6. L-alanyl-gamma-L-glutamate peptidase, EC 3.4.13.18
   H2O + Ala-Glu → L-glutamate + L-alanine  (vacuole)
   Note: added after the Biolog update (PR #149); rhea:29335;Ala-Glu_N Source

7. cytosol nonspecific dipeptidase, EC 3.4.13.18
   H2O + Ala-Gln → L-glutamine + L-alanine  (vacuole)
   Note: added after the Biolog update (PR #149); rhea:37275;Ala-Gln_N Source

8. Cytosol non-specific dipeptidase, EC 3.4.13.18
   H2O + Ala-His → L-histidine + L-alanine  (vacuole)
   Note: added after the Biolog update (PR #149); rhea:37283;Ala-His_N Source

9. Cytosol non-specific dipeptidase, EC 3.4.13.18
   H2O + Ala-Thr → L-alanine + L-threonine  (vacuole)
   Note: added after the Biolog update (PR #149); rhea:37299;Ala-Thr_N Source

10. Cytosol non-specific dipeptidase, EC 3.4.13.18
   H2O + Gly-Asn → L-asparagine + L-glycine  (vacuole)
   Note: added after the Biolog update (PR #149); rhea:37307;Gly-Asn_N Source

11. Cytosol non-specific dipeptidase, EC 3.4.13.18
   H2O + Gly-Gln → L-glutamine + L-glycine  (vacuole)
   Note: added after the Biolog update (PR #149); rhea:37315;Gly-Gln_N Source

12. cytosol nonspecific dipeptidase, EC 3.4.13.18
   H2O + Gly-Glu → L-glutamate + L-glycine  (vacuole)
   Note: added after the Biolog update (PR #149); rhea:36463;Gly-Glu_N Source